265669.9 (emmamglass/PATHGENN): genome-scale metabolic model of Listeria monocytogenes serotype 4b str. F2365
File 265669.9.sbml in the GitHub repository emmamglass/PATHGENN.

The model has 1121 reactions, 1186 metabolites and 1082 genes. Metabolites by compartment: cytosol 1148, extracellular 38.
The model file names no subsystems; reactions are grouped by the subsystem or pathway that their identifiers have in BiGG, VMH, KEGG or MetaCyc, so a group may be only a fragment of its pathway.

Subsystems (reactions, genes):
- Reactions with no subsystem: 100, 144
- Purine metabolism: 74, 88
- Pyrimidine metabolism: 64, 54
- Porphyrin and chlorophyll metabolism: 48, 50
- Exchange and demand reactions: 43, 0
- Fatty acid biosynthesis: 40, 20
- Transport: 34, 0
- Glycolysis / Gluconeogenesis: 31, 70
- Arginine and proline metabolism: 27, 39
- Cysteine and methionine metabolism: 26, 31
- Glycine, serine and threonine metabolism: 25, 34
- Ubiquinone and other terpenoid-quinone biosynthesis: 22, 26
- Metabolism of xenobiotics by cytochrome P450: 21, 4
- Alanine, aspartate and glutamate metabolism: 20, 30
- Pentose phosphate pathway: 19, 44
- Phenylalanine, tyrosine and tryptophan biosynthesis: 19, 29
- Nicotinate and nicotinamide metabolism: 17, 22
- Valine, leucine and isoleucine biosynthesis: 17, 11
- Glycerophospholipid metabolism: 16, 20
- Fructose and mannose metabolism: 16, 64
- Terpenoid backbone biosynthesis: 15, 20
- Amino sugar and nucleotide sugar metabolism: 14, 20
- Folate biosynthesis: 14, 13
- Starch and sucrose metabolism: 14, 28
- Valine, leucine and isoleucine degradation: 14, 11
- Pantothenate and CoA biosynthesis: 14, 13
- One carbon pool by folate: 13, 13
- Pyruvate metabolism: 13, 27
- Lysine biosynthesis: 12, 18
- Propanoate metabolism: 12, 26
- Vitamin B6 metabolism: 12, 10
- Inositol phosphate metabolism: 11, 16
- Phenylalanine metabolism: 11, 23
- Histidine metabolism: 11, 15
- Thiamine metabolism: 10, 12
- Galactose metabolism: 10, 39
- Fatty acid elongation: 9, 4
- Citrate cycle (TCA cycle): 8, 7
- Peptidoglycan biosynthesis: 8, 10
- Methane metabolism: 7, 11
- Selenocompound metabolism: 7, 24
- Pentose and glucuronate interconversions: 7, 9
- Chlorocyclohexane and chlorobenzene degradation: 7, 4
- Riboflavin metabolism: 6, 19
- Glycerolipid metabolism: 6, 18
- Benzoate degradation: 6, 9
- Limonene and pinene degradation: 6, 5
- Glyoxylate and dicarboxylate metabolism: 6, 15
- Glucosinolate biosynthesis: 6, 1
- Glutathione metabolism: 6, 6
- Aminobenzoate degradation: 5, 10
- beta-Alanine metabolism: 5, 6
- Drug metabolism - other enzymes: 5, 10
- Taurine and hypotaurine metabolism: 4, 8
- Nitrogen metabolism: 4, 7
- Primary bile acid biosynthesis: 4, 1
- Tryptophan metabolism: 4, 8
- Butanoate metabolism: 4, 6
- Xylene degradation: 4, 3
- D-Alanine metabolism: 4, 7
- Drug metabolism - cytochrome P450: 4, 3
- Streptomycin biosynthesis: 3, 17
- Sulfur metabolism: 3, 6
- D-Glutamine and D-glutamate metabolism: 3, 3
- Styrene degradation: 3, 6
- Toluene degradation: 3, 2
- Fatty Acid Degradation: 3, 5
- Nitrotoluene degradation: 3, 1
- Butirosin and neomycin biosynthesis: 3, 5
- Biotin metabolism: 3, 3
- Monoterpenoid biosynthesis: 3, 1
- Steroid hormone biosynthesis: 3, 2
- Carbon fixation in photosynthetic organisms: 2, 9
- Caprolactam degradation: 2, 4
- Chloroalkane and chloroalkene degradation: 2, 4
- Biosynthesis of ansamycins: 2, 7
- Fluorobenzoate degradation: 2, 2
- Phenylpropanoid biosynthesis: 2, 6
- Lipopolysaccharide biosynthesis: 2, 2
- Aminoacyl-tRNA biosynthesis: 2, 3
- molybdenum cofactor biosynthesis: 2, 6
- Naphthalene degradation: 2, 3
- Tyrosine metabolism: 2, 4
- Cyanoamino acid metabolism: 2, 5
- Ether lipid metabolism: 2, 2
- Lysine degradation: 2, 2
- Lipoic acid metabolism: 2, 3
- Arachidonic acid metabolism: 2, 1
- N-Glycan biosynthesis: 2, 2
- D-Arginine and D-ornithine metabolism: 2, 1
- glycerol degradation V: 1, 12
- pyruvate fermentation to acetate and lactate I: 1, 6
- beta-alanine biosynthesis II: 1, 2
- Biosynthesis of unsaturated fatty acids: 1, 6
- enterobacterial common antigen biosynthesis: 1, 2
- Ascorbate and aldarate metabolism: 1, 9
- Steroid degradation: 1, 1
- base-degraded thiamine salvage: 1, 1
- superpathway of (Kdo)2-lipid A biosynthesis: 1, 1
- Retinol metabolism: 1, 2
- Carbon fixation pathways in prokaryotes: 1, 1
- cyanate degradation: 1, 3
- trehalose degradation I (low osmolarity): 1, 2
- Phosphonate and phosphinate metabolism: 1, 1
- superpathway of cytosolic glycolysis (plants), pyruvate dehydrogenase and TCA cycle: 1, 2
- Synthesis and degradation of ketone bodies: 1, 1
- Polyketide sugar unit biosynthesis: 1, 1
- Isoflavonoid biosynthesis: 1, 1
- citrate lyase activation: 1, 1
- superpathway of seleno-compound metabolism: 1, 1
- Biosynthesis of siderophore group nonribosomal peptides: 1, 1
- Glycosphingolipid biosynthesis - ganglio series: 1, 1
- Sphingolipid metabolism: 1, 1
- unsaturated, even numbered fatty acid beta-oxidation: 1, 1
- iron reduction and absorption: 1, 0
- poly(ribitol phosphate) wall teichoic acid biosynthesis I (B. subtilis): 1, 0
- L-lysine biosynthesis I: 1, 0
- rubber biosynthesis: 1, 0
- C4 photosynthetic carbon assimilation cycle, NAD-ME type: 1, 0
- mixed acid fermentation: 1, 0
- L-proline biosynthesis II (from arginine): 1, 0

Biomass reaction Biomass Reaction: 0.4 Protein biosynthesis + 0.15 RNA transcription + 0.05 DNA replication + 0.05 Lipid + 0.2 Cell Wall polymer + 0.2 Cofactor Pool + 20 H2O + 20 ATP => Biomass + 20 ADP + 20 Phosphate